Tryptophan metabolism in Streptomyces coelicolor A3(2)
Subsystem of iKS1317 (SysBioChalmers/Sco-GEM), a genome-scale metabolic model of Streptomyces coelicolor A3(2). It holds 6 reactions and 3 genes.
The model file names no subsystems; reactions are grouped by the subsystem or pathway that their identifiers have in BiGG, VMH, KEGG or MetaCyc, so a group may be only a fragment of its pathway.

reaction | equation | compartment | EC | gene rule | PMID
3-Hydroxy-L-kynurenine hydrolase | H2O + 3-Hydroxy-L-kynurenine → 3-Hydroxyanthranilate + L-Alanine | cytoplasm | 3.7.1.3 | SCH10.23c | -
L-Tryptophan:oxygen 2,3-oxidoreductase (decyclizing) | O2 + L-Tryptophan → L-Formylkynurenine | cytoplasm | 1.13.11.11 | SCH10.24c | -
N-Formyl-L-kynurenine amidohydrolase | L-Formylkynurenine + H2O → L-Kynurenine + Formate + H+ | cytoplasm | 3.5.1.9 | SCH10.22c | -
kynureninase | L-Kynurenine + H2O → L-Alanine + Anthranilate + H+ | cytoplasm | 3.7.1.3 | SCH10.23c | -
L-Formylkynurenine hydrolase | L-Formylkynurenine + H2O → L-Alanine + H+ + N-Formylanthranilate | cytoplasm | 3.7.1.3 | SCH10.23c | -
N-Formylanthranilate amidohydrolase | H2O + N-Formylanthranilate → Anthranilate + Formate + H+ | cytoplasm | 3.5.1.9 | SCH10.22c | -

Genes: SCH10.22c, SCH10.23c, SCH10.24c